Phenylpropanoid biosynthesis in Helicobacter pylori India7
Subsystem of AGORA2 Helicobacter pylori India7, a genome-scale metabolic model of Helicobacter pylori India7, version 2.01. It holds 4 reactions and 2 genes.
Reactions are grouped by the subsystem they have in other AGORA2 strains.

1. Coniferyl aldehyde:NADP oxidoreductase
   Coniferaldehyde + H2O + NADP+ <-> Ferulate + 2 H+ + NADPH  (cytoplasm)
   Genes: WP_000418355.1 or HPIN_RS01060

2. Coniferyl aldehyde:NAD oxidoreductase
   Coniferaldehyde + H2O + NAD+ <-> Ferulate + 2 H+ + NADH  (cytoplasm)
   Genes: WP_000418355.1 or HPIN_RS01060

3. sinapoyl aldehyde:NADP oxidoreductase
   H2O + NADP+ + Sinapaldehyde <-> 2 H+ + NADPH + Sinapate  (cytoplasm)
   Genes: HPIN_RS01060 or WP_000418355.1

4. sinapoyl aldehyde:NAD oxidoreductase
   H2O + NAD+ + Sinapaldehyde <-> 2 H+ + NADH + Sinapate  (cytoplasm)
   Genes: HPIN_RS01060 or WP_000418355.1

Genes: WP_000418355.1, HPIN_RS01060